Path2Models BMID000000140357: Fatty acid biosynthesis
Organism: Selenomonas ruminantium subsp. lactilytica (strain NBRC 103574 / TAM6421)
42 reactions and 7 genes.
The model assigns no subsystems; reactions are grouped by the KEGG pathway of their KEGG reaction, so a group may be only a fragment of its pathway. Arrows are two-way because the pipeline did not curate directions.

1. Hexadecanoyl-[acyl-carrier protein]:malonyl-CoA C-acyltransferase(decarboxylating, oxoacyl- and enoyl-reducing), EC 1.3.1.9, 2.3.1.86
   H(+) + NADH(2-) + trans-Hexadec-2-enoyl-[acp] <=> NAD(+) + palmitoyl-[acyl-carrier protein]  (intracellular)
   Genes: SELR_07300

2. R07762, EC 2.3.1.179, 2.3.1.199, 2.3.1.41
   CO(2) + 3-Oxostearoyl-[acp] + holo-[acyl-carrier protein] <=> carboxyacetyl-[acyl-carrier protein] + palmitoyl-[acyl-carrier protein]  (intracellular)
   Genes: SELR_07350

3. Hexadecanoyl-[acyl-carrier protein:malonyl-CoA C-acyltransferase(decarboxylating, oxoacyl- and enoyl-reducing and thioester-hydrolysing), EC 1.3.1.10, 2.3.1.85
   H(+) + trans-Hexadec-2-enoyl-[acp] + NADPH <=> NADP(+) + palmitoyl-[acyl-carrier protein]  (intracellular)
   Genes: SELR_07300

4. R07763, EC 1.1.1.100
   H(+) + 3-Oxostearoyl-[acp] + NADPH <=> 3-Hydroxyoctadecanoyl-[acp] + NADP(+)  (intracellular)
   Genes: SELR_07320

5. R07764, EC 4.2.1.134
   H2O + (2E)-Octadecenoyl-[acp] <=> 3-Hydroxyoctadecanoyl-[acp]  (intracellular)
   Genes: SELR_25980

6. (3R)-3-Hydroxypalmitoyl-[acyl-carrier-protein]:NADP+ oxidoreductase, EC 1.1.1.100, 2.3.1.85, 2.3.1.86
   H(+) + 3-oxopalmitoyl-[acyl-carrier protein] + NADPH <=> (3R)-3-Hydroxypalmitoyl-[acyl-carrier protein] + NADP(+)  (intracellular)
   Genes: SELR_07320

7. (3R)-3-Hydroxypalmitoyl-[acyl-carrier-protein] hydro-lyase, EC 2.3.1.85, 2.3.1.86, 4.2.1.59, 4.2.1.61
   H2O + trans-Hexadec-2-enoyl-[acp] <=> (3R)-3-Hydroxypalmitoyl-[acyl-carrier protein]  (intracellular)
   Genes: SELR_25980

8. (3R)-3-Hydroxytetradecanoyl-[acyl-carrier-protein]:NADP+ oxidoreductase, EC 1.1.1.100, 2.3.1.85, 2.3.1.86
   H(+) + 3-Oxotetradecanoyl-[acp] + NADPH <=> (3R)-3-Hydroxytetradecanoyl-[acyl-carrier protein] + NADP(+)  (intracellular)
   Genes: SELR_07320

9. (3R)-3-Hydroxypalmitoyl-[acyl-carrier-protein] hydro-lyase, EC 2.3.1.85, 2.3.1.86, 4.2.1.59, 4.2.1.61
   H2O + trans-Tetradec-2-enoyl-[acp] <=> (3R)-3-Hydroxytetradecanoyl-[acyl-carrier protein]  (intracellular)
   Genes: SELR_25980

10. (3R)-3-Hydroxydodecanoyl-[acyl-carrier-protein]:NADP+ oxidoreductase, EC 1.1.1.100, 2.3.1.85, 2.3.1.86
   H(+) + 3-Oxododecanoyl-[acp] + NADPH <=> (R)-3-Hydroxydodecanoyl-[acp] + NADP(+)  (intracellular)
   Genes: SELR_07320

11. (3R)-3-Hydroxybutanoyl-[acyl-carrier-protein] hydro-lyase, EC 2.3.1.85, 2.3.1.86, 4.2.1.58, 4.2.1.59, 4.2.1.60, 4.2.1.61
   H2O + trans-Dodec-2-enoyl-[acp] <=> (R)-3-Hydroxydodecanoyl-[acp]  (intracellular)
   Genes: SELR_25980

12. (3R)-3-Hydroxydecanoyl-[acyl-carrier-protein]:NADP+ oxidoreductase, EC 1.1.1.100, 2.3.1.85, 2.3.1.86
   H(+) + 3-Oxodecanoyl-[acp] + NADPH <=> (3R)-3-Hydroxydecanoyl-[acyl-carrier protein] + NADP(+)  (intracellular)
   Genes: SELR_07320

13. (3R)-3-Hydroxybutanoyl-[acyl-carrier-protein] hydro-lyase, EC 2.3.1.85, 2.3.1.86, 4.2.1.58, 4.2.1.59, 4.2.1.60, 4.2.1.61
   H2O + trans-Dec-2-enoyl-[acp] <=> (3R)-3-Hydroxydecanoyl-[acyl-carrier protein]  (intracellular)
   Genes: SELR_25980

14. (3R)-3-Hydroxyoctanoyl-[acyl-carrier-protein]:NADP+ oxidoreductase, EC 1.1.1.100, 2.3.1.85, 2.3.1.86
   H(+) + 3-Oxooctanoyl-[acp] + NADPH <=> (3R)-3-Hydroxyoctanoyl-[acyl-carrier protein] + NADP(+)  (intracellular)
   Genes: SELR_07320

15. (3R)-3-Hydroxybutanoyl-[acyl-carrier-protein] hydro-lyase, EC 2.3.1.85, 2.3.1.86, 4.2.1.58, 4.2.1.59, 4.2.1.61
   H2O + trans-Oct-2-enoyl-[acp] <=> (3R)-3-Hydroxyoctanoyl-[acyl-carrier protein]  (intracellular)
   Genes: SELR_25980

16. (3R)-3-Hydroxyhexanoyl-[acyl-carrier-protein]:NADP+ oxidoreductase, EC 1.1.1.100, 2.3.1.85, 2.3.1.86
   H(+) + 3-Oxohexanoyl-[acp] + NADPH <=> (R)-3-Hydroxyhexanoyl-[acp] + NADP(+)  (intracellular)
   Genes: SELR_07320

17. (3R)-3-Hydroxybutanoyl-[acyl-carrier-protein] hydro-lyase, EC 2.3.1.85, 2.3.1.86, 4.2.1.58, 4.2.1.59
   H2O + trans-Hex-2-enoyl-[acp] <=> (R)-3-Hydroxyhexanoyl-[acp]  (intracellular)
   Genes: SELR_25980

18. (3R)-3-Hydroxybutanoyl-[acyl-carrier protein]:NADP+ oxidoreductase, EC 1.1.1.100, 2.3.1.85, 2.3.1.86
   H(+) + acetoacetyl-[acyl-carrier protein] + NADPH <=> NADP(+) + (3R)-3-Hydroxybutanoyl-[acyl-carrier protein]  (intracellular)
   Genes: SELR_07320

19. (3R)-3-Hydroxybutanoyl-[acyl-carrier-protein] hydro-lyase, EC 4.2.1.58, 4.2.1.59
   H2O + But-2-enoyl-[acyl-carrier protein] <=> (3R)-3-Hydroxybutanoyl-[acyl-carrier protein]  (intracellular)
   Genes: SELR_25980

20. Tetradecanoyl-[acyl-carrier protein]:malonyl-CoA C-acyltransferase(decarboxylating, oxoacyl- and enoyl-reducing and thioester-hydrolysing), EC 1.3.1.10, 2.3.1.85
   H(+) + trans-Tetradec-2-enoyl-[acp] + NADPH <=> NADP(+) + myristoyl-[acyl-carrier protein]  (intracellular)
   Genes: SELR_07300

21. Tetradecanoyl-[acyl-carrier protein]:malonyl-CoA C-acyltransferase(decarboxylating, oxoacyl- and enoyl-reducing), EC 1.3.1.9, 2.3.1.86
   H(+) + NADH(2-) + trans-Tetradec-2-enoyl-[acp] <=> myristoyl-[acyl-carrier protein] + NAD(+)  (intracellular)
   Genes: SELR_07300

22. Tetradecanoyl-[acyl-carrier protein]:malonyl-[acyl-carrier-protein] C-acyltransferase (decarboxylating), EC 2.3.1.179, 2.3.1.180, 2.3.1.41, 2.3.1.85, 2.3.1.86
   CO(2) + 3-oxopalmitoyl-[acyl-carrier protein] + holo-[acyl-carrier protein] <=> carboxyacetyl-[acyl-carrier protein] + myristoyl-[acyl-carrier protein]  (intracellular)
   Genes: SELR_07350

23. dodecanoyl-[acyl-carrier-protein]:malonyl-[acyl-carrier-protein] C-acyltransferase (decarboxylating), EC 2.3.1.179, 2.3.1.180, 2.3.1.41, 2.3.1.85, 2.3.1.86
   CO(2) + 3-Oxotetradecanoyl-[acp] + holo-[acyl-carrier protein] <=> carboxyacetyl-[acyl-carrier protein] + a dodecanoyl-[acp]  (intracellular)
   Genes: SELR_07350

24. Dodecanoyl-[acyl-carrier protein]:malonyl-CoA C-acyltransferase(decarboxylating, oxoacyl- and enoyl-reducing), EC 1.3.1.9, 2.3.1.86
   H(+) + NADH(2-) + trans-Dodec-2-enoyl-[acp] <=> a dodecanoyl-[acp] + NAD(+)  (intracellular)
   Genes: SELR_07300

25. Dodecanoyl-[acyl-carrier protein]: malonyl-CoA C-acyltransferase(decarboxylating, oxoacyl- and enoyl-reducing and thioester-hydrolysing), EC 1.3.1.10, 2.3.1.85
   H(+) + trans-Dodec-2-enoyl-[acp] + NADPH <=> NADP(+) + a dodecanoyl-[acp]  (intracellular)
   Genes: SELR_07300

26. Decanoyl-[acyl-carrier protein]:malonyl-CoA C-acyltransferase(decarboxylating, oxoacyl- and enoyl-reducing and thioester-hydrolysing), EC 1.3.1.10, 2.3.1.85
   H(+) + trans-Dec-2-enoyl-[acp] + NADPH <=> decanoyl-[acyl-carrier protein] + NADP(+)  (intracellular)
   Genes: SELR_07300

27. Decanoyl-[acyl-carrier protein]:malonyl-CoA C-acyltransferase(decarboxylating, oxoacyl- and enoyl-reducing), EC 1.3.1.9, 2.3.1.86
   H(+) + NADH(2-) + trans-Dec-2-enoyl-[acp] <=> decanoyl-[acyl-carrier protein] + NAD(+)  (intracellular)
   Genes: SELR_07300

28. Decanoyl-[acyl-carrier protein]:malonyl-[acyl-carrier-protein] C-acyltransferase (decarboxylating), EC 2.3.1.179, 2.3.1.180, 2.3.1.41, 2.3.1.85, 2.3.1.86
   CO(2) + 3-Oxododecanoyl-[acp] + holo-[acyl-carrier protein] <=> decanoyl-[acyl-carrier protein] + carboxyacetyl-[acyl-carrier protein]  (intracellular)
   Genes: SELR_07350

29. Octanoyl-[acyl-carrier protein]:malonyl-[acyl-carrier-protein] C-acyltransferase (decarboxylating), EC 2.3.1.179, 2.3.1.180, 2.3.1.41, 2.3.1.85, 2.3.1.86
   CO(2) + 3-Oxodecanoyl-[acp] + holo-[acyl-carrier protein] <=> carboxyacetyl-[acyl-carrier protein] + octanoyl-[acyl-carrier protein]  (intracellular)
   Genes: SELR_07350

30. hexanoyl-[acyl-carrier protein]:malonyl-[acyl-carrier-protein] C-acyltransferase (decarboxylating), EC 2.3.1.179, 2.3.1.180, 2.3.1.41, 2.3.1.85, 2.3.1.86
   CO(2) + 3-Oxooctanoyl-[acp] + holo-[acyl-carrier protein] <=> carboxyacetyl-[acyl-carrier protein] + Hexanoyl-[acp]  (intracellular)
   Genes: SELR_07350

31. Hexanoyl-[acyl-carrier protein]:malonyl-CoA C-acyltransferase(decarboxylating, oxoacyl- and enoyl-reducing), EC 1.3.1.9, 2.3.1.86
   H(+) + NADH(2-) + trans-Hex-2-enoyl-[acp] <=> Hexanoyl-[acp] + NAD(+)  (intracellular)
   Genes: SELR_07300

32. Hexanoyl-[acyl-carrier protein]:oxoacyl- and enoyl-reducing and thioester-hydrolysing), EC 1.3.1.10, 2.3.1.85
   H(+) + trans-Hex-2-enoyl-[acp] + NADPH <=> Hexanoyl-[acp] + NADP(+)  (intracellular)
   Genes: SELR_07300

33. Octanoyl-[acyl-carrier protein]:malonyl-CoA C-acyltransferase(decarboxylating, oxoacyl- and enoyl-reducing and thioester-hydrolysing), EC 1.3.1.10, 2.3.1.85
   H(+) + trans-Oct-2-enoyl-[acp] + NADPH <=> NADP(+) + octanoyl-[acyl-carrier protein]  (intracellular)
   Genes: SELR_07300

34. Butyryl-[acyl-carrier protein]:malonyl-CoA C-acyltransferase(decarboxylating, oxoacyl- and enoyl-reducing and thioester-hydrolysing), EC 1.3.1.10
   H(+) + But-2-enoyl-[acyl-carrier protein] + NADPH <=> Butyryl-[acp] + NADP(+)  (intracellular)
   Genes: SELR_07300

35. Butyryl-[acyl-carrier protein]:malonyl-CoA C-acyltransferase(decarboxylating, oxoacyl- and enoyl-reducing), EC 1.3.1.9, 2.3.1.86
   H(+) + NADH(2-) + But-2-enoyl-[acyl-carrier protein] <=> Butyryl-[acp] + NAD(+)  (intracellular)
   Genes: SELR_07300

36. butyryl-[acyl-carrier protein]:malonyl-[acyl-carrier-protein] C-acyltransferase (decarboxylating), EC 2.3.1.179, 2.3.1.180, 2.3.1.41, 2.3.1.85, 2.3.1.86
   CO(2) + 3-Oxohexanoyl-[acp] + holo-[acyl-carrier protein] <=> carboxyacetyl-[acyl-carrier protein] + Butyryl-[acp]  (intracellular)
   Genes: SELR_07350

37. Malonyl-CoA:[acyl-carrier-protein] S-malonyltransferase, EC 2.3.1.0, 2.3.1.39, 2.3.1.85, 2.3.1.86
   CoA + carboxyacetyl-[acyl-carrier protein] <=> malonyl-CoA(5-) + holo-[acyl-carrier protein]  (intracellular)
   Genes: SELR_07310

38. Acyl-[acyl-carrier-protein]:malonyl-[acyl-carrier-protein] C-acyltransferase (decarboxylating), EC 2.3.1.179, 2.3.1.180, 2.3.1.41, 2.3.1.85, 2.3.1.86
   acetyl-[acyl-carrier protein] + carboxyacetyl-[acyl-carrier protein] <=> acetoacetyl-[acyl-carrier protein] + CO(2) + holo-[acyl-carrier protein]  (intracellular)
   Genes: SELR_07350

39. Acetyl-CoA:carbon-dioxide ligase (ADP-forming), EC 6.4.1.2
   H(+) + malonyl-CoA(5-) + ADP + phosphate <=> acetyl-CoA(4-) + ATP + bicarbonate  (intracellular)
   Genes: SELR_19120

40. Octanoyl-[acyl-carrier protein]:malonyl-CoA C-acyltransferase(decarboxylating, oxoacyl- and enoyl-reducing), EC 1.3.1.9, 2.3.1.86
   H(+) + NADH(2-) + trans-Oct-2-enoyl-[acp] <=> NAD(+) + octanoyl-[acyl-carrier protein]  (intracellular)
   Genes: SELR_07300

41. R07765, EC 1.3.1.93
   H(+) + NADH(2-) + (2E)-Octadecenoyl-[acp] <=> Octadecanoyl-[acyl-carrier protein] + NAD(+)  (intracellular)
   Genes: SELR_07300

42. Palmitate:CoA ligase (AMP-forming), EC 6.2.1.12, 6.2.1.3
   diphosphate(3-) + AMP + palmitoyl-CoA <=> palmitate + CoA + ATP  (intracellular)
   Genes: SELR_02080